Metabolic pathways - Thermoleptolyngbya sichuanensis (part 2 of 7)
KEGG pathway theu01100
Organism: Thermoleptolyngbya sichuanensis (Prokaryotes > Bacteria > Cyanobacteriota > Thermoleptolyngbya)
The steps and any description are KEGG's general ones. This genome's genes are matched to them by orthology.

[Pimeloyl-ACP biosynthesis, BioC-BioH pathway, malonyl-ACP => pimeloyl-ACP (module M00572, complete in this genome)]
Step 4: 3-Hydroxyglutaryl-[acp] methyl ester <=> Enoylglutaryl-[acp] methyl ester. 3-Hydroxyglutaryl-[acp] methyl ester <=> Enoylglutaryl-[acp] methyl ester + H2O (R10117, EC 4.2.1.59). Catalysed by 3-hydroxyacyl-[acyl-carrier-protein] dehydratase: fabZ.
Step 5: Enoylglutaryl-[acp] methyl ester <=> Glutaryl-[acp] methyl ester. Enoylglutaryl-[acp] methyl ester + NADPH + H+ <=> Glutaryl-[acp] methyl ester + NADP+ (R10118, EC 1.3.1.10). Catalysed by enoyl-[acyl-carrier protein] reductase I: fabI.
Step 6: Glutaryl-[acp] methyl ester <=> 3-Ketopimeloyl-[acp] methyl ester. Glutaryl-[acp] methyl ester + Malonyl-[acyl-carrier protein] <=> 3-Ketopimeloyl-[acp] methyl ester + CO2 + Acyl-carrier protein (R10119, EC 2.3.1.179). Catalysed by 3-oxoacyl-[acyl-carrier-protein] synthase II: fabF, HPC62_10640.
Step 7: 3-Ketopimeloyl-[acp] methyl ester <=> 3-Hydroxypimeloyl-[acp] methyl ester. 3-Ketopimeloyl-[acp] methyl ester + NADPH + H+ <=> 3-Hydroxypimeloyl-[acp] methyl ester + NADP+ (R10120, EC 1.1.1.100). Catalysed by 3-oxoacyl-[acyl-carrier protein] reductase: fabG.
Step 8: 3-Hydroxypimeloyl-[acp] methyl ester <=> Enoylpimeloyl-[acp] methyl ester. 3-Hydroxypimeloyl-[acp] methyl ester <=> Enoylpimeloyl-[acp] methyl ester + H2O (R10121, EC 4.2.1.59). Catalysed by 3-hydroxyacyl-[acyl-carrier-protein] dehydratase: fabZ.
Step 9: Enoylpimeloyl-[acp] methyl ester <=> Pimeloyl-[acyl-carrier protein] methyl ester. Enoylpimeloyl-[acp] methyl ester + NADPH + H+ <=> Pimeloyl-[acyl-carrier protein] methyl ester + NADP+ (R10122, EC 1.3.1.10). Catalysed by enoyl-[acyl-carrier protein] reductase I: fabI.
Step 10: Pimeloyl-[acyl-carrier protein] methyl ester <=> Pimeloyl-[acyl-carrier protein]. Pimeloyl-[acyl-carrier protein] methyl ester + H2O <=> Pimeloyl-[acyl-carrier protein] + Methanol (R09725, EC 3.1.1.85). Catalysed by pimeloyl-[acyl-carrier protein] methyl ester esterase: HPC62_01625.

[C5 isoprenoid biosynthesis, non-mevalonate pathway (module M00096, complete in this genome)]
Step 1: D-Glyceraldehyde 3-phosphate + Pyruvate <=> 1-Deoxy-D-xylulose 5-phosphate. Pyruvate + D-Glyceraldehyde 3-phosphate <=> 1-Deoxy-D-xylulose 5-phosphate + CO2 (R05636, EC 2.2.1.7). Catalysed by 1-deoxy-D-xylulose-5-phosphate synthase: HPC62_11355.
Step 2: 1-Deoxy-D-xylulose 5-phosphate <=> 2-C-Methyl-D-erythritol 4-phosphate. 2-C-Methyl-D-erythritol 4-phosphate + NADP+ <=> 1-Deoxy-D-xylulose 5-phosphate + NADPH + H+ (R05688, EC 1.1.1.267). Catalysed by 1-deoxy-D-xylulose-5-phosphate reductoisomerase: HPC62_19045.
Step 3: 2-C-Methyl-D-erythritol 4-phosphate <=> 4-(Cytidine 5'-diphospho)-2-C-methyl-D-erythritol. 2-C-Methyl-D-erythritol 4-phosphate + CTP <=> 4-(Cytidine 5'-diphospho)-2-C-methyl-D-erythritol + Diphosphate (R05633, EC 2.7.7.60). Catalysed by 2-C-methyl-D-erythritol 4-phosphate cytidylyltransferase: HPC62_20035.
Step 4: 4-(Cytidine 5'-diphospho)-2-C-methyl-D-erythritol <=> 2-Phospho-4-(cytidine 5'-diphospho)-2-C-methyl-D-erythritol. 4-(Cytidine 5'-diphospho)-2-C-methyl-D-erythritol + ATP <=> 2-Phospho-4-(cytidine 5'-diphospho)-2-C-methyl-D-erythritol + ADP (R05634, EC 2.7.1.148). Catalysed by 4-diphosphocytidyl-2-C-methyl-D-erythritol kinase: HPC62_12210.
Step 5: 2-Phospho-4-(cytidine 5'-diphospho)-2-C-methyl-D-erythritol <=> 2-C-Methyl-D-erythritol 2,4-cyclodiphosphate. 2-Phospho-4-(cytidine 5'-diphospho)-2-C-methyl-D-erythritol <=> 2-C-Methyl-D-erythritol 2,4-cyclodiphosphate + CMP (R05637, EC 4.6.1.12). Catalysed by 2-C-methyl-D-erythritol 2,4-cyclodiphosphate synthase: HPC62_13775.
Step 6: 2-C-Methyl-D-erythritol 2,4-cyclodiphosphate <=> 1-Hydroxy-2-methyl-2-butenyl 4-diphosphate. 2-C-Methyl-D-erythritol 2,4-cyclodiphosphate + 2 Reduced ferredoxin <=> 1-Hydroxy-2-methyl-2-butenyl 4-diphosphate + H2O + 2 Oxidized ferredoxin (R08689, EC 1.17.7.1). Catalysed by (E)-4-hydroxy-3-methylbut-2-enyl-diphosphate synthase: ispG (HPC62_19415). Alternatively: 1-Hydroxy-2-methyl-2-butenyl 4-diphosphate + H2O + Oxidized flavodoxin <=> 2-C-Methyl-D-erythritol 2,4-cyclodiphosphate + Reduced flavodoxin (R10859, EC 1.17.7.3). Catalysed by (E)-4-hydroxy-3-methylbut-2-enyl-diphosphate synthase: ispG.
Step 7: 1-Hydroxy-2-methyl-2-butenyl 4-diphosphate <=> Isopentenyl diphosphate. 1-Hydroxy-2-methyl-2-butenyl 4-diphosphate + 2 Reduced ferredoxin + 2 H+ <=> Isopentenyl diphosphate + 2 Oxidized ferredoxin + H2O (R05884, EC 1.17.7.4). Catalysed by 4-hydroxy-3-methylbut-2-en-1-yl diphosphate reductase: HPC62_08045.
Step 8: Isopentenyl diphosphate <=> Dimethylallyl diphosphate (R01123, EC 5.3.3.2). Catalysed by isopentenyl-diphosphate Delta-isomerase: HPC62_22535.

[Lysine biosynthesis, DAP aminotransferase pathway, aspartate => lysine (module M00527, complete in this genome)]
Step 1: L-Aspartate <=> 4-Phospho-L-aspartate. ATP + L-Aspartate <=> ADP + 4-Phospho-L-aspartate (R00480, EC 2.7.2.4). Catalysed by aspartate kinase: HPC62_05690.
Step 2: 4-Phospho-L-aspartate <=> L-Aspartate 4-semialdehyde. L-Aspartate 4-semialdehyde + Orthophosphate + NADP+ <=> 4-Phospho-L-aspartate + NADPH + H+ (R02291, EC 1.2.1.11). Catalysed by aspartate-semialdehyde dehydrogenase: HPC62_08270.
Step 3: L-Aspartate 4-semialdehyde <=> (2S,4S)-4-Hydroxy-2,3,4,5-tetrahydrodipicolinate. L-Aspartate 4-semialdehyde + Pyruvate <=> (2S,4S)-4-Hydroxy-2,3,4,5-tetrahydrodipicolinate + H2O (R10147, EC 4.3.3.7). Catalysed by 4-hydroxy-tetrahydrodipicolinate synthase: dapA (HPC62_08265).
Step 4: (2S,4S)-4-Hydroxy-2,3,4,5-tetrahydrodipicolinate <=> 2,3,4,5-Tetrahydrodipicolinate. 2,3,4,5-Tetrahydrodipicolinate + NAD+ + H2O <=> (2S,4S)-4-Hydroxy-2,3,4,5-tetrahydrodipicolinate + NADH + H+ (R04198, EC 1.17.1.8). Catalysed by 4-hydroxy-tetrahydrodipicolinate reductase: HPC62_21935. Alternatively: 2,3,4,5-Tetrahydrodipicolinate + NADP+ + H2O <=> (2S,4S)-4-Hydroxy-2,3,4,5-tetrahydrodipicolinate + NADPH + H+ (R04199, EC 1.17.1.8). Catalysed by 4-hydroxy-tetrahydrodipicolinate reductase: HPC62_21935.
Step 5: 2,3,4,5-Tetrahydrodipicolinate <=> LL-2,6-Diaminoheptanedioate. LL-2,6-Diaminoheptanedioate + 2-Oxoglutarate <=> 2,3,4,5-Tetrahydrodipicolinate + L-Glutamate + H2O (R07613, EC 2.6.1.83). Catalysed by LL-diaminopimelate aminotransferase: HPC62_13950, HPC62_18765.
Step 6: LL-2,6-Diaminoheptanedioate <=> meso-2,6-Diaminoheptanedioate (R02735, EC 5.1.1.7). Catalysed by diaminopimelate epimerase: HPC62_22220.
Step 7: meso-2,6-Diaminoheptanedioate <=> L-Lysine. meso-2,6-Diaminoheptanedioate <=> L-Lysine + CO2 (R00451, EC 4.1.1.20). Catalysed by diaminopimelate decarboxylase: lysA (HPC62_10440), HPC62_13815.

[Citrate cycle, first carbon oxidation, oxaloacetate => 2-oxoglutarate (module M00010, complete in this genome)]
Step 1: Oxaloacetate + Acetyl-CoA <=> Citrate. Citrate + CoA <=> Acetyl-CoA + H2O + Oxaloacetate (R00351, EC 2.3.3.1, 2.3.3.5). Catalysed by citrate synthase: HPC62_08025.
Step 2: Citrate <=> Isocitrate. Citrate <=> cis-Aconitate + H2O (R01325, EC 4.2.1.3). Catalysed by aconitate hydratase 2 / 2-methylisocitrate dehydratase: acnB (HPC62_07955). Then: Isocitrate <=> cis-Aconitate + H2O (R01900, EC 4.2.1.3). Catalysed by aconitate hydratase 2 / 2-methylisocitrate dehydratase: acnB. Alternatively: Citrate <=> Isocitrate (R01324, EC 4.2.1.3). Catalysed by aconitate hydratase 2 / 2-methylisocitrate dehydratase: acnB.
Step 3: Isocitrate <=> 2-Oxoglutarate. Isocitrate + NADP+ <=> Oxalosuccinate + NADPH + H+ (R01899, EC 1.1.1.42). Catalysed by isocitrate dehydrogenase: HPC62_08225. Then: Oxalosuccinate <=> 2-Oxoglutarate + CO2 (R00268, EC 1.1.1.42). Catalysed by isocitrate dehydrogenase: HPC62_08225. Alternatively: Isocitrate + NADP+ <=> 2-Oxoglutarate + CO2 + NADPH + H+ (R00267, EC 1.1.1.42). Catalysed by isocitrate dehydrogenase: HPC62_08225.

[Glycolysis, core module involving three-carbon compounds (module M00002, complete in this genome)]
Step 1: Glycerone phosphate <=> D-Glyceraldehyde 3-phosphate. Reaction R01015 (HPC62_16595), as in step 4 of module M00165.
Step 2: D-Glyceraldehyde 3-phosphate <=> 3-Phospho-D-glyceroyl phosphate. Reaction R01061 (gap, HPC62_02625), as in step 3 of module M00165. Alternatively: Reaction R01063 (HPC62_02625), as in step 3 of module M00165.
Step 3: 3-Phospho-D-glyceroyl phosphate <=> 3-Phospho-D-glycerate. Reaction R01512 (HPC62_04325), as in step 2 of module M00165.
Step 4: 3-Phospho-D-glycerate <=> 2-Phospho-D-glycerate. 2-Phospho-D-glycerate <=> 3-Phospho-D-glycerate (R01518, EC 5.4.2.11, 5.4.2.12). Catalysed by 2,3-bisphosphoglycerate-dependent phosphoglycerate mutase: HPC62_15670; 2,3-bisphosphoglycerate-independent phosphoglycerate mutase: HPC62_07590.
Step 5: 2-Phospho-D-glycerate <=> Phosphoenolpyruvate. 2-Phospho-D-glycerate <=> Phosphoenolpyruvate + H2O (R00658, EC 4.2.1.11). Catalysed by enolase 1/2/3: eno (HPC62_00430).
Step 6: Phosphoenolpyruvate <=> Pyruvate. ATP + Pyruvate <=> ADP + Phosphoenolpyruvate (R00200, EC 2.7.1.40). Catalysed by pyruvate kinase: pyk (HPC62_15675), pyk (HPC62_18130).

[UDP-MurNAc biosynthesis, Fru-6P => UDP-MurNAc (module M00995, complete in this genome)]
Step 1: D-Fructose 6-phosphate <=> D-Glucosamine 6-phosphate. L-Glutamine + D-Fructose 6-phosphate <=> L-Glutamate + D-Glucosamine 6-phosphate (R00768, EC 2.6.1.16). Catalysed by glutamine---fructose-6-phosphate transaminase (isomerizing): glmS (HPC62_11885).
Step 2: D-Glucosamine 6-phosphate <=> alpha-D-Glucosamine 1-phosphate. alpha-D-Glucosamine 1-phosphate <=> D-Glucosamine 6-phosphate (R02060, EC 5.4.2.10). Catalysed by phosphoglucosamine mutase: HPC62_19765.
Step 3: alpha-D-Glucosamine 1-phosphate <=> N-Acetyl-alpha-D-glucosamine 1-phosphate. Acetyl-CoA + alpha-D-Glucosamine 1-phosphate <=> CoA + N-Acetyl-alpha-D-glucosamine 1-phosphate (R05332, EC 2.3.1.157). Catalysed by bifunctional UDP-N-acetylglucosamine pyrophosphorylase / glucosamine-1-phosphate N-acetyltransferase: glmU (HPC62_01085).
Step 4: N-Acetyl-alpha-D-glucosamine 1-phosphate <=> UDP-N-acetyl-alpha-D-glucosamine. UTP + N-Acetyl-alpha-D-glucosamine 1-phosphate <=> Diphosphate + UDP-N-acetyl-alpha-D-glucosamine (R00416, EC 2.7.7.23). Catalysed by bifunctional UDP-N-acetylglucosamine pyrophosphorylase / glucosamine-1-phosphate N-acetyltransferase: glmU.
Step 5: UDP-N-acetyl-alpha-D-glucosamine <=> UDP-N-acetyl-3-(1-carboxyvinyl)-D-glucosamine. Phosphoenolpyruvate + UDP-N-acetyl-alpha-D-glucosamine <=> UDP-N-acetyl-3-(1-carboxyvinyl)-D-glucosamine + Orthophosphate (R00660, EC 2.5.1.7). Catalysed by UDP-N-acetylglucosamine 1-carboxyvinyltransferase: murA (HPC62_07650).
Step 6: UDP-N-acetyl-3-(1-carboxyvinyl)-D-glucosamine <=> UDP-N-acetylmuramate. UDP-N-acetylmuramate + NAD+ <=> UDP-N-acetyl-3-(1-carboxyvinyl)-D-glucosamine + NADH + H+ (R03191, EC 1.3.1.98). Catalysed by UDP-N-acetylmuramate dehydrogenase: murB (HPC62_03975). Alternatively: UDP-N-acetylmuramate + NADP+ <=> UDP-N-acetyl-3-(1-carboxyvinyl)-D-glucosamine + NADPH + H+ (R03192, EC 1.3.1.98). Catalysed by UDP-N-acetylmuramate dehydrogenase: murB.

[Tryptophan biosynthesis, chorismate => tryptophan (module M00023, complete in this genome)]
Step 1: Chorismate <=> Anthranilate. Chorismate + Ammonia <=> Anthranilate + Pyruvate + H2O (R00985, EC 4.1.3.27). Catalysed by anthranilate synthase component I: HPC62_09320; anthranilate synthase component II: HPC62_05530. Alternatively: Chorismate + L-Glutamine <=> Anthranilate + Pyruvate + L-Glutamate (R00986, EC 4.1.3.27). Catalysed by anthranilate synthase component I: HPC62_09320; anthranilate synthase component II: HPC62_05530.
Step 2: Anthranilate <=> N-(5-Phospho-D-ribosyl)anthranilate. N-(5-Phospho-D-ribosyl)anthranilate + Diphosphate <=> Anthranilate + 5-Phospho-alpha-D-ribose 1-diphosphate (R01073, EC 2.4.2.18). Catalysed by anthranilate phosphoribosyltransferase: trpD (HPC62_17560).
Step 3: N-(5-Phospho-D-ribosyl)anthranilate <=> 1-(2-Carboxyphenylamino)-1-deoxy-D-ribulose 5-phosphate (R03509, EC 5.3.1.24). Catalysed by phosphoribosylanthranilate isomerase: HPC62_00785.
Step 4: 1-(2-Carboxyphenylamino)-1-deoxy-D-ribulose 5-phosphate <=> Indoleglycerol phosphate. 1-(2-Carboxyphenylamino)-1-deoxy-D-ribulose 5-phosphate <=> Indoleglycerol phosphate + CO2 + H2O (R03508, EC 4.1.1.48). Catalysed by indole-3-glycerol phosphate synthase: trpC (HPC62_07675).
Step 5: Indoleglycerol phosphate <=> L-Tryptophan. L-Serine + Indoleglycerol phosphate <=> L-Tryptophan + D-Glyceraldehyde 3-phosphate + H2O (R02722, EC 4.2.1.20). Catalysed by tryptophan synthase alpha chain: trpA (HPC62_01570); tryptophan synthase beta chain: trpB (HPC62_15165).

[Threonine biosynthesis, aspartate => homoserine => threonine (module M00018, complete in this genome)]
Step 1: L-Aspartate <=> 4-Phospho-L-aspartate. Reaction R00480 (HPC62_05690), as in step 1 of module M00527.
Step 2: 4-Phospho-L-aspartate <=> L-Aspartate 4-semialdehyde. Reaction R02291 (HPC62_08270), as in step 2 of module M00527.
Step 3: L-Aspartate 4-semialdehyde <=> L-Homoserine. L-Homoserine + NAD+ <=> L-Aspartate 4-semialdehyde + NADH + H+ (R01773, EC 1.1.1.3). Catalysed by homoserine dehydrogenase: HPC62_13570. Alternatively: L-Homoserine + NADP+ <=> L-Aspartate 4-semialdehyde + NADPH + H+ (R01775, EC 1.1.1.3). Catalysed by homoserine dehydrogenase: HPC62_13570.
Step 4: L-Homoserine <=> O-Phospho-L-homoserine. ATP + L-Homoserine <=> ADP + O-Phospho-L-homoserine (R01771, EC 2.7.1.39). Catalysed by homoserine kinase: HPC62_02965.
Step 5: O-Phospho-L-homoserine <=> L-Threonine. O-Phospho-L-homoserine + H2O <=> L-Threonine + Orthophosphate (R01466, EC 4.2.3.1). Catalysed by threonine synthase: HPC62_14230, HPC62_16950.

[Adenine ribonucleotide degradation, AMP => Urate (module M00958, complete in this genome)]
Step 1: AMP <=> IMP. Reaction R00181. No gene is listed for this step.
Step 2: IMP <=> Inosine. IMP + H2O <=> Inosine + Orthophosphate (R01126, EC 3.1.3.5). Catalysed by 5'/3'-nucleotidase: surE (HPC62_00390), surE (HPC62_10395); 5'-nucleotidase / UDP-sugar diphosphatase: HPC62_22075.
Step 3: From the substrate of step 1: AMP <=> Adenosine. AMP + H2O <=> Adenosine + Orthophosphate (R00183, EC 3.1.3.5). Catalysed by 5'/3'-nucleotidase: surE; 5'-nucleotidase / UDP-sugar diphosphatase: HPC62_22075.
Step 4: Adenosine <=> Inosine. Adenosine + H2O <=> Inosine + Ammonia (R01560, EC 3.5.4.4). Catalysed by adenosine deaminase: HPC62_03375; purine-nucleoside/S-methyl-5'-thioadenosine phosphorylase / adenosine deaminase: pgeF (HPC62_09525).
Step 5: Inosine <=> Hypoxanthine. Inosine + Orthophosphate <=> Hypoxanthine + alpha-D-Ribose 1-phosphate (R01863, EC 2.4.2.1). Catalysed by purine-nucleoside/S-methyl-5'-thioadenosine phosphorylase / adenosine deaminase: pgeF.
Step 6: Hypoxanthine <=> Xanthine. Hypoxanthine + NAD+ + H2O <=> Xanthine + NADH + H+ (R01768, EC 1.17.1.4). Catalysed by xanthine dehydrogenase small subunit: xdhA (HPC62_05820); xanthine dehydrogenase large subunit: xdhB (HPC62_05815).
Step 7: Xanthine <=> Urate. Xanthine + NAD+ + H2O <=> Urate + NADH + H+ (R02103, EC 1.17.1.4). Catalysed by xanthine dehydrogenase small subunit: xdhA; xanthine dehydrogenase large subunit: xdhB.

[Ornithine-ammonia cycle (module M00978, complete in this genome)]
Step 1: Ammonia <=> L-Glutamine. ATP + L-Glutamate + Ammonia <=> ADP + Orthophosphate + L-Glutamine (R00253, EC 6.3.1.2). Catalysed by glutamine synthetase: glnA (HPC62_02880), HPC62_10300, glnT (HPC62_14825), HPC62_16095, HPC62_19250.
Step 2: L-Glutamine <=> Carbamoyl phosphate. 2 ATP + L-Glutamine + HCO3- + H2O <=> 2 ADP + Orthophosphate + L-Glutamate + Carbamoyl phosphate (R00575, EC 6.3.5.5). Catalysed by carbamoyl-phosphate synthase large subunit: carB (HPC62_12755); carbamoyl-phosphate synthase small subunit: carA (HPC62_13115).
Step 3: Carbamoyl phosphate <=> L-Citrulline. Carbamoyl phosphate + L-Ornithine <=> Orthophosphate + L-Citrulline (R01398, EC 2.1.3.3). Catalysed by ornithine carbamoyltransferase: argF (HPC62_02150).
Step 4: L-Citrulline <=> N-(L-Arginino)succinate. ATP + L-Citrulline + L-Aspartate <=> AMP + Diphosphate + N-(L-Arginino)succinate (R01954, EC 6.3.4.5). Catalysed by argininosuccinate synthase: argG (HPC62_04020).
Step 5: N-(L-Arginino)succinate <=> L-Arginine. N-(L-Arginino)succinate <=> Fumarate + L-Arginine (R01086, EC 4.3.2.1). Catalysed by argininosuccinate lyase: argH (HPC62_19730).
Step 6: L-Arginine <=> CO2 + Ammonia. L-Arginine + 2 H2O <=> L-Ornithine + CO2 + 2 Ammonia (R13308, EC 3.5.3.27). Catalysed by arginine dihydrolase / ornithine cyclodeaminase: HPC62_13610.

[Ornithine biosynthesis, glutamate => ornithine (module M00028, complete in this genome)]
Step 1: L-Glutamate <=> N-Acetyl-L-glutamate. Acetyl-CoA + L-Glutamate <=> CoA + N-Acetyl-L-glutamate (R00259, EC 2.3.1.1). Catalysed by glutamate N-acetyltransferase / amino-acid N-acetyltransferase: argJ (HPC62_04500).
Step 2: N-Acetyl-L-glutamate <=> N-Acetyl-L-glutamate 5-phosphate. ATP + N-Acetyl-L-glutamate <=> ADP + N-Acetyl-L-glutamate 5-phosphate (R02649, EC 2.7.2.8). Catalysed by acetylglutamate kinase: argB (HPC62_03100).
Step 3: N-Acetyl-L-glutamate 5-phosphate <=> N-Acetyl-L-glutamate 5-semialdehyde. N-Acetyl-L-glutamate 5-semialdehyde + Orthophosphate + NADP+ <=> N-Acetyl-L-glutamate 5-phosphate + NADPH + H+ (R03443, EC 1.2.1.38). Catalysed by N-acetyl-gamma-glutamyl-phosphate reductase: HPC62_15835.
Step 4: N-Acetyl-L-glutamate 5-semialdehyde <=> N-Acetylornithine. N-Acetylornithine + 2-Oxoglutarate <=> N-Acetyl-L-glutamate 5-semialdehyde + L-Glutamate (R02283, EC 2.6.1.11). Catalysed by acetylornithine/N-succinyldiaminopimelate aminotransferase: HPC62_17885.
Step 5: N-Acetylornithine <=> L-Ornithine. N-Acetylornithine + L-Glutamate <=> L-Ornithine + N-Acetyl-L-glutamate (R02282, EC 2.3.1.35). Catalysed by glutamate N-acetyltransferase / amino-acid N-acetyltransferase: argJ.

[Guanine ribonucleotide biosynthesis, IMP => GDP,GTP (module M00050, complete in this genome)]
Step 1: IMP <=> Xanthosine 5'-phosphate. IMP + NAD+ + H2O <=> Xanthosine 5'-phosphate + NADH + H+ (R01130, EC 1.1.1.205). Catalysed by IMP dehydrogenase: HPC62_02940.
Step 2: Xanthosine 5'-phosphate <=> GMP. ATP + Xanthosine 5'-phosphate + Ammonia <=> AMP + Diphosphate + GMP (R01230, EC 6.3.5.2). Catalysed by GMP synthase (glutamine-hydrolysing): guaA (HPC62_04305). Alternatively: ATP + Xanthosine 5'-phosphate + L-Glutamine + H2O <=> AMP + Diphosphate + GMP + L-Glutamate (R01231, EC 6.3.5.2). Catalysed by GMP synthase (glutamine-hydrolysing): guaA.
Step 3: GMP <=> GDP. ATP + GMP <=> ADP + GDP (R00332, EC 2.7.4.8). Catalysed by guanylate kinase: gmk (HPC62_02685).
Step 4: GDP <=> GTP. ATP + GDP <=> ADP + GTP (R00330, EC 2.7.4.6). Catalysed by nucleoside-diphosphate kinase: ndk (HPC62_05500).

[Pyrimidine ribonucleotide biosynthesis, UMP => UDP/UTP,CDP/CTP (module M00052, complete in this genome)]
Step 1: UMP <=> UDP. ATP + UMP <=> ADP + UDP (R00158, EC 2.7.4.22). Catalysed by uridylate kinase: HPC62_19435.
Step 2: UDP <=> UTP. ATP + UDP <=> ADP + UTP (R00156, EC 2.7.4.6). Catalysed by nucleoside-diphosphate kinase: ndk.
Step 3: UTP <=> CTP. ATP + UTP + Ammonia <=> ADP + Orthophosphate + CTP (R00571, EC 6.3.4.2). Catalysed by CTP synthase: HPC62_17180. Alternatively: ATP + UTP + L-Glutamine + H2O <=> ADP + Orthophosphate + CTP + L-Glutamate (R00573, EC 6.3.4.2). Catalysed by CTP synthase: HPC62_17180.
Step 4: CTP <=> CDP. ATP + CDP <=> ADP + CTP (R00570, EC 2.7.4.6). Catalysed by nucleoside-diphosphate kinase: ndk.

[NAD biosynthesis, aspartate => quinolinate => NAD (module M00115, complete in this genome)]
Step 1: L-Aspartate <=> Iminoaspartate. L-Aspartate + Oxygen <=> Iminoaspartate + Hydrogen peroxide (R00481, EC 1.4.3.16). Catalysed by L-aspartate oxidase: nadB (HPC62_12960).
Step 2: Iminoaspartate <=> Quinolinate. Quinolinate + 2 H2O + Orthophosphate <=> Iminoaspartate + Glycerone phosphate (R04292, EC 2.5.1.72). Catalysed by quinolinate synthase: nadA (HPC62_01510).
Step 3: Quinolinate <=> Nicotinate D-ribonucleotide. Nicotinate D-ribonucleotide + Diphosphate + CO2 <=> Quinolinate + 5-Phospho-alpha-D-ribose 1-diphosphate (R03348, EC 2.4.2.19). Catalysed by nicotinate-nucleotide pyrophosphorylase (carboxylating): HPC62_14670.
Step 4: Nicotinate D-ribonucleotide <=> Deamino-NAD+. ATP + Nicotinate D-ribonucleotide <=> Diphosphate + Deamino-NAD+ (R03005, EC 2.7.7.18). Catalysed by nicotinate-nucleotide adenylyltransferase: nadD (HPC62_03960), HPC62_05140.
Step 5: Deamino-NAD+ <=> NAD+. ATP + Deamino-NAD+ + L-Glutamine + H2O <=> AMP + Diphosphate + NAD+ + L-Glutamate (R00257, EC 6.3.5.1). Catalysed by NAD+ synthase (glutamine-hydrolysing): HPC62_04160.

[Coenzyme A biosynthesis, pantothenate => CoA (module M00120, complete in this genome)]
Step 1: Pantothenate <=> D-4'-Phosphopantothenate. ATP + Pantothenate <=> ADP + D-4'-Phosphopantothenate (R03018, EC 2.7.1.33). Catalysed by type III pantothenate kinase: HPC62_08140.
Step 2: D-4'-Phosphopantothenate <=> (R)-4'-Phosphopantothenoyl-L-cysteine. CTP + D-4'-Phosphopantothenate + L-Cysteine <=> CMP + Diphosphate + (R)-4'-Phosphopantothenoyl-L-cysteine (R04231, EC 6.3.2.5). Catalysed by phosphopantothenoylcysteine decarboxylase / phosphopantothenate---cysteine ligase: coaBC (HPC62_21870).
Step 3: (R)-4'-Phosphopantothenoyl-L-cysteine <=> Pantetheine 4'-phosphate. (R)-4'-Phosphopantothenoyl-L-cysteine <=> Pantetheine 4'-phosphate + CO2 (R03269, EC 4.1.1.36). Catalysed by phosphopantothenoylcysteine decarboxylase / phosphopantothenate---cysteine ligase: coaBC.
Step 4: Pantetheine 4'-phosphate <=> Dephospho-CoA. ATP + Pantetheine 4'-phosphate <=> Diphosphate + Dephospho-CoA (R03035, EC 2.7.7.3). Catalysed by pantetheine-phosphate adenylyltransferase: coaD (HPC62_06555).
Step 5: Dephospho-CoA <=> CoA. ATP + Dephospho-CoA <=> ADP + CoA (R00130, EC 2.7.1.24). Catalysed by dephospho-CoA kinase: HPC62_13440.

[Biotin biosynthesis, pimeloyl-ACP/CoA => biotin (module M00123, complete in this genome)]
Step 1: Pimeloyl-[acyl-carrier protein] <=> 8-Amino-7-oxononanoate. Pimeloyl-[acyl-carrier protein] + L-Alanine <=> 8-Amino-7-oxononanoate + Acyl-carrier protein + CO2 (R10124, EC 2.3.1.47). Catalysed by 8-amino-7-oxononanoate synthase: bioF (HPC62_01630).
Step 2: New starting compound: Pimeloyl-CoA <=> 8-Amino-7-oxononanoate. Pimeloyl-CoA + L-Alanine <=> 8-Amino-7-oxononanoate + CoA + CO2 (R03210, EC 2.3.1.47). Catalysed by 8-amino-7-oxononanoate synthase: bioF.
Step 3: 8-Amino-7-oxononanoate <=> 7,8-Diaminononanoate. S-Adenosyl-L-methionine + 8-Amino-7-oxononanoate <=> S-Adenosyl-4-methylthio-2-oxobutanoate + 7,8-Diaminononanoate (R03231, EC 2.6.1.62). Catalysed by adenosylmethionine---8-amino-7-oxononanoate aminotransferase: bioA (HPC62_01610).
Step 4: 7,8-Diaminononanoate <=> Dethiobiotin. ATP + 7,8-Diaminononanoate + CO2 <=> ADP + Orthophosphate + Dethiobiotin (R03182, EC 6.3.3.3). Catalysed by dethiobiotin synthetase: bioD (HPC62_01615), bioD (HPC62_10690).
Step 5: Dethiobiotin <=> Biotin. Dethiobiotin + Sulfur donor + 2 S-Adenosyl-L-methionine + 2 e- + 2 H+ <=> Biotin + 2 L-Methionine + 2 5'-Deoxyadenosine (R01078, EC 2.8.1.6). Catalysed by biotin synthase: bioB (HPC62_01605).

[Glycogen biosynthesis, glucose-1P => glycogen/starch (module M00854, complete in this genome)]
Step 1: D-Glucose 1-phosphate <=> UDP-glucose. UTP + D-Glucose 1-phosphate <=> Diphosphate + UDP-glucose (R00289, EC 2.7.7.9). Catalysed by UTP---glucose-1-phosphate uridylyltransferase: HPC62_03615.
Step 2: UDP-glucose <=> Amylose. UDP-glucose + Amylose <=> UDP + Amylose (R00292, EC 2.4.1.11). Catalysed by glycogen synthase: HPC62_13205.
Step 3: From the substrate of step 1: D-Glucose 1-phosphate <=> ADP-glucose. ATP + D-Glucose 1-phosphate <=> Diphosphate + ADP-glucose (R00948, EC 2.7.7.27). Catalysed by glucose-1-phosphate adenylyltransferase: HPC62_20535.
Step 4: ADP-glucose <=> Amylose. ADP-glucose + Amylose <=> ADP + Amylose (R02421, EC 2.4.1.21). Catalysed by starch synthase: glgA (HPC62_10800), glgA (HPC62_21780).
Step 5: Amylose <=> Starch (R02110, EC 2.4.1.18). Catalysed by 1,4-alpha-glucan branching enzyme: glgB (HPC62_13430), HPC62_18225; 1,4-alpha-glucan branching enzyme: HPC62_04080.

[Molybdenum cofactor biosynthesis, GTP => molybdenum cofactor (module M00880, complete in this genome)]
Step 1: GTP <=> (8S)-3',8-Cyclo-7,8-dihydroguanosine 5'-triphosphate. GTP + S-Adenosyl-L-methionine + Reduced acceptor <=> (8S)-3',8-Cyclo-7,8-dihydroguanosine 5'-triphosphate + 5'-Deoxyadenosine + L-Methionine + Acceptor (R09394, EC 4.1.99.22). Catalysed by GTP 3',8-cyclase: moaA (HPC62_01330).
Step 2: (8S)-3',8-Cyclo-7,8-dihydroguanosine 5'-triphosphate <=> Precursor Z. (8S)-3',8-Cyclo-7,8-dihydroguanosine 5'-triphosphate + H2O <=> Precursor Z + Diphosphate (R11372, EC 4.6.1.17). Catalysed by cyclic pyranopterin monophosphate synthase: moaC (HPC62_08335).
Step 3: Precursor Z <=> Molybdopterin. Precursor Z + 2 Thiocarboxy-[sulfur-carrier protein] <=> Molybdopterin + 2 Sulfur-carrier protein (R09395, EC 2.8.1.12). Catalysed by molybdopterin synthase catalytic subunit: HPC62_22070.
Step 4: Molybdopterin <=> Adenylated molybdopterin. ATP + Molybdopterin <=> Diphosphate + Adenylated molybdopterin (R09726, EC 2.7.7.75). Catalysed by molybdopterin adenylyltransferase: HPC62_12500.
Step 5: Adenylated molybdopterin <=> Molybdoenzyme molybdenum cofactor. Adenylated molybdopterin + Molybdate <=> Molybdoenzyme molybdenum cofactor + AMP + H2O (R09735, EC 2.10.1.1). Catalysed by molybdopterin molybdotransferase: HPC62_00835.

[Adenine ribonucleotide biosynthesis, IMP => ADP,ATP (module M00049, complete in this genome)]
Step 1: IMP <=> N6-(1,2-Dicarboxyethyl)-AMP. GTP + IMP + L-Aspartate <=> GDP + Orthophosphate + N6-(1,2-Dicarboxyethyl)-AMP (R01135, EC 6.3.4.4). Catalysed by adenylosuccinate synthase: HPC62_03370.
Step 2: N6-(1,2-Dicarboxyethyl)-AMP <=> AMP. N6-(1,2-Dicarboxyethyl)-AMP <=> Fumarate + AMP (R01083, EC 4.3.2.2). Catalysed by adenylosuccinate lyase: HPC62_11260.
Step 3: AMP <=> ADP. ATP + AMP <=> 2 ADP (R00127, EC 2.7.4.3). Catalysed by adenylate kinase: HPC62_21390.
Step 4: ADP <=> ATP. ATP + NDP <=> ADP + Nucleoside triphosphate (R00331, EC 2.7.4.6). Catalysed by nucleoside-diphosphate kinase: ndk.

[Assimilatory sulfate reduction, sulfate => H2S (module M00176, complete in this genome)]
Step 1: Sulfate <=> Adenylyl sulfate. ATP + Sulfate <=> Diphosphate + Adenylyl sulfate (R00529, EC 2.7.7.4). Catalysed by sulfate adenylyltransferase: sat (HPC62_03155).
Step 2: Adenylyl sulfate <=> 3'-Phosphoadenylyl sulfate. ATP + Adenylyl sulfate <=> ADP + 3'-Phosphoadenylyl sulfate (R00509, EC 2.7.1.25). Catalysed by adenylylsulfate kinase: cysC (HPC62_13710).
Step 3: 3'-Phosphoadenylyl sulfate <=> Sulfite. Thioredoxin + 3'-Phosphoadenylyl sulfate <=> Thioredoxin disulfide + Sulfite + Adenosine 3',5'-bisphosphate (R02021, EC 1.8.4.8). Catalysed by phosphoadenosine phosphosulfate reductase: cysH (HPC62_00670).
Step 4: Sulfite <=> Hydrogen sulfide. Hydrogen sulfide + 6 Oxidized ferredoxin + 3 H2O <=> Sulfite + 6 Reduced ferredoxin + 6 H+ (R00859, EC 1.8.7.1). Catalysed by sulfite reductase (ferredoxin): sir (HPC62_22370).

[UDP-Glc biosynthesis, Glc => UDP-Glc (module M00549, complete in this genome)]
Step 1: alpha-D-Glucose <=> alpha-D-Glucose 6-phosphate. ATP + alpha-D-Glucose <=> ADP + alpha-D-Glucose 6-phosphate (R01786, EC 2.7.1.2). Catalysed by glucokinase: HPC62_13235; glucokinase: HPC62_18630. Alternatively: Polyphosphate + alpha-D-Glucose <=> Polyphosphate + alpha-D-Glucose 6-phosphate (R02189, EC 2.7.1.63). Catalysed by polyphosphate glucokinase: HPC62_08490.
Step 2: alpha-D-Glucose 6-phosphate <=> D-Glucose 1-phosphate. D-Glucose 1-phosphate <=> alpha-D-Glucose 6-phosphate (R00959, EC 5.4.2.2). Catalysed by phosphoglucomutase: HPC62_15660.
Step 3: D-Glucose 1-phosphate <=> UDP-glucose. Reaction R00289 (HPC62_03615), as in step 1 of module M00854.

[Glycine cleavage system (module M00621, complete in this genome)]
Step 1: Glycine + Lipoylprotein <=> [Protein]-S8-aminomethyldihydrolipoyllysine + CO2 (R03425, EC 1.4.4.2). Catalysed by glycine cleavage system P protein (glycine dehydrogenase): gcvP (HPC62_22005).
Step 2: [Protein]-S8-aminomethyldihydrolipoyllysine + Tetrahydrofolate <=> Dihydrolipoylprotein + 5,10-Methylenetetrahydrofolate + Ammonia (R04125, EC 2.1.2.10). Catalysed by glycine cleavage system T protein (aminomethyltransferase): gcvT (HPC62_00525).
Step 3: Dihydrolipoylprotein <=> Lipoylprotein. Dihydrolipoylprotein + NAD+ <=> Lipoylprotein + NADH + H+ (R03815, EC 1.8.1.4). Catalysed by dihydrolipoyl dehydrogenase: lpdA (HPC62_07670).
Step 4: From the substrate of step 2: Glycine + Tetrahydrofolate <=> Ammonia + 5,10-Methylenetetrahydrofolate. Glycine + Tetrahydrofolate + NAD+ <=> 5,10-Methylenetetrahydrofolate + Ammonia + CO2 + NADH + H+ (R01221, EC 1.4.1.27). Catalysed by glycine cleavage system P protein (glycine dehydrogenase): gcvP; dihydrolipoyl dehydrogenase: lpdA; glycine cleavage system T protein (aminomethyltransferase): gcvT; glycine cleavage system H protein: gcvH (HPC62_00520).

[Leucine biosynthesis, 2-oxoisovalerate => 2-oxoisocaproate (module M00432, complete in this genome)]
Step 1: 3-Methyl-2-oxobutanoic acid + Acetyl-CoA <=> alpha-Isopropylmalate. alpha-Isopropylmalate + CoA <=> Acetyl-CoA + 3-Methyl-2-oxobutanoic acid + H2O (R01213, EC 2.3.3.13). Catalysed by 2-isopropylmalate synthase: HPC62_11370, cimA (HPC62_13490), HPC62_21495.
Step 2: alpha-Isopropylmalate => (2R,3S)-3-Isopropylmalate. alpha-Isopropylmalate <=> 2-Isopropylmaleate + H2O (R03968, EC 4.2.1.33). Catalysed by 3-isopropylmalate/(R)-2-methylmalate dehydratase large subunit: leuC (HPC62_07350); 3-isopropylmalate/(R)-2-methylmalate dehydratase small subunit: leuD (HPC62_07375). Then: (2R,3S)-3-Isopropylmalate <=> 2-Isopropylmaleate + H2O (R04001, EC 4.2.1.33). Catalysed by 3-isopropylmalate/(R)-2-methylmalate dehydratase large subunit: leuC; 3-isopropylmalate/(R)-2-methylmalate dehydratase small subunit: leuD.
Step 3: (2R,3S)-3-Isopropylmalate <=> 4-Methyl-2-oxopentanoate. (2R,3S)-3-Isopropylmalate + NAD+ <=> (2S)-2-Isopropyl-3-oxosuccinate + NADH + H+ (R04426, EC 1.1.1.85). Catalysed by 3-isopropylmalate dehydrogenase: leuB (HPC62_10210). Then: 4-Methyl-2-oxopentanoate + CO2 <=> (2S)-2-Isopropyl-3-oxosuccinate (R01652). Non-enzymatic.

[Fatty acid biosynthesis, initiation (module M00082, complete in this genome)]
Step 1: Acetyl-CoA <=> Malonyl-CoA. ATP + Acetyl-CoA + HCO3- <=> ADP + Orthophosphate + Malonyl-CoA (R00742, EC 6.4.1.2). Catalysed by acetyl-CoA carboxylase, biotin carboxylase subunit: accC (HPC62_22800); acetyl-CoA carboxylase carboxyl transferase subunit alpha: HPC62_12030; acetyl-CoA carboxylase carboxyl transferase subunit beta: accD (HPC62_05960); acetyl-CoA carboxylase biotin carboxyl carrier protein: accB (HPC62_01550).
